A KEGG organism pathway
Organism: Candidatus Karelsulcia muelleri Sulcia-ALF (Prokaryotes > Bacteria > Bacteroidota > Karelsulcia)
Genes are placed on KEGG's reference pathway by orthology. The organism may not use every step.
Only part of this genome's gene assignments is listed here.

## Reactions
  L-Selenocysteine => L-Alanine + Hydrogen selenide. L-Selenocysteine + Reduced acceptor <=> Hydrogen selenide + L-Alanine + Acceptor (R03599, EC 4.4.1.16). Catalysed by cysteine desulfurase / selenocysteine lyase: sufS (SULALF_161).

Name of this pathway: Selenocompound metabolism - Candidatus Karelsulcia muelleri Sulcia-ALF
KEGG pathway smv00450
Class: Metabolism > Metabolism of other amino acids
